A KEGG organism pathway
Organism: Bacillus megaterium WSH-002 (Prokaryotes > Bacteria > Bacilli > Priestia)
The steps and any description are KEGG's general ones. This genome's genes are matched to them by orthology.

[Reaction sequence 1]
1. Malonyl-[acyl-carrier protein] => Malonyl-[acp] methyl ester. S-Adenosyl-L-methionine + Malonyl-[acyl-carrier protein] <=> S-Adenosyl-L-homocysteine + Malonyl-[acp] methyl ester (R09543, EC 2.1.1.197). Catalysed by malonyl-CoA O-methyltransferase: bioC (BMWSH_1493).
2. Malonyl-[acp] methyl ester => 3-Ketoglutaryl-[acp] methyl ester. Malonyl-[acp] methyl ester + Malonyl-[acyl-carrier protein] <=> 3-Ketoglutaryl-[acp] methyl ester + CO2 + Acyl-carrier protein (R10115, EC 2.3.1.179). Catalysed by 3-oxoacyl-[acyl-carrier-protein] synthase II: fabF (BMWSH_4558).
3. 3-Ketoglutaryl-[acp] methyl ester => 3-Hydroxyglutaryl-[acp] methyl ester. 3-Ketoglutaryl-[acp] methyl ester + NADPH + H+ <=> 3-Hydroxyglutaryl-[acp] methyl ester + NADP+ (R10116, EC 1.1.1.100). Catalysed by 3-oxoacyl-[acyl-carrier protein] reductase: BMWSH_1005, yusR (BMWSH_1717), BMWSH_1100, BMWSH_3921, BMWSH_3259, BMWSH_2494, BMWSH_3059, BMWSH_3555, fabG (BMWSH_4619).
4. 3-Hydroxyglutaryl-[acp] methyl ester => Enoylglutaryl-[acp] methyl ester. 3-Hydroxyglutaryl-[acp] methyl ester <=> Enoylglutaryl-[acp] methyl ester + H2O (R10117, EC 4.2.1.59). Catalysed by 3-hydroxyacyl-[acyl-carrier-protein] dehydratase: BMWSH_0141, fabZ (BMWSH_2763).
5. Enoylglutaryl-[acp] methyl ester => Glutaryl-[acp] methyl ester. Enoylglutaryl-[acp] methyl ester + NADPH + H+ <=> Glutaryl-[acp] methyl ester + NADP+ (R10118, EC 1.3.1.10). Catalysed by enoyl-[acyl-carrier protein] reductase I: fabI (BMWSH_1841).
6. Glutaryl-[acp] methyl ester => 3-Ketopimeloyl-[acp] methyl ester. Glutaryl-[acp] methyl ester + Malonyl-[acyl-carrier protein] <=> 3-Ketopimeloyl-[acp] methyl ester + CO2 + Acyl-carrier protein (R10119, EC 2.3.1.179). Catalysed by 3-oxoacyl-[acyl-carrier-protein] synthase II: fabF.
7. 3-Ketopimeloyl-[acp] methyl ester => 3-Hydroxypimeloyl-[acp] methyl ester. 3-Ketopimeloyl-[acp] methyl ester + NADPH + H+ <=> 3-Hydroxypimeloyl-[acp] methyl ester + NADP+ (R10120, EC 1.1.1.100). Catalysed by 3-oxoacyl-[acyl-carrier protein] reductase: BMWSH_1005, yusR, BMWSH_1100, BMWSH_3921, BMWSH_3259, BMWSH_2494, BMWSH_3059, BMWSH_3555, fabG.
8. 3-Hydroxypimeloyl-[acp] methyl ester => Enoylpimeloyl-[acp] methyl ester. 3-Hydroxypimeloyl-[acp] methyl ester <=> Enoylpimeloyl-[acp] methyl ester + H2O (R10121, EC 4.2.1.59). Catalysed by 3-hydroxyacyl-[acyl-carrier-protein] dehydratase: BMWSH_0141, fabZ.
9. Enoylpimeloyl-[acp] methyl ester => Pimeloyl-[acyl-carrier protein] methyl ester. Enoylpimeloyl-[acp] methyl ester + NADPH + H+ <=> Pimeloyl-[acyl-carrier protein] methyl ester + NADP+ (R10122, EC 1.3.1.10). Catalysed by enoyl-[acyl-carrier protein] reductase I: fabI.
10. Pimeloyl-[acyl-carrier protein] methyl ester => Pimeloyl-[acyl-carrier protein]. Pimeloyl-[acyl-carrier protein] methyl ester + H2O <=> Pimeloyl-[acyl-carrier protein] + Methanol (R09725, EC 3.1.1.85). Catalysed by pimeloyl-[acyl-carrier protein] methyl ester esterase: bioH (BMWSH_1494).

[Reaction sequence 2]
1. Pimeloyl-[acyl-carrier protein] => 8-Amino-7-oxononanoate. Pimeloyl-[acyl-carrier protein] + L-Alanine <=> 8-Amino-7-oxononanoate + Acyl-carrier protein + CO2 (R10124, EC 2.3.1.47). Catalysed by 8-amino-7-oxononanoate synthase: BMWSH_1495.
2. New starting compound: Pimeloyl-CoA => 8-Amino-7-oxononanoate. Pimeloyl-CoA + L-Alanine <=> 8-Amino-7-oxononanoate + CoA + CO2 (R03210, EC 2.3.1.47). Catalysed by 8-amino-7-oxononanoate synthase: BMWSH_1495.
3. 8-Amino-7-oxononanoate => 7,8-Diaminononanoate. S-Adenosyl-L-methionine + 8-Amino-7-oxononanoate <=> S-Adenosyl-4-methylthio-2-oxobutanoate + 7,8-Diaminononanoate (R03231, EC 2.6.1.62). Catalysed by adenosylmethionine---8-amino-7-oxononanoate aminotransferase: bioA (BMWSH_4416).
4. 7,8-Diaminononanoate => Dethiobiotin. ATP + 7,8-Diaminononanoate + CO2 <=> ADP + Orthophosphate + Dethiobiotin (R03182, EC 6.3.3.3). Catalysed by dethiobiotin synthetase: bioD (BMWSH_4417).
5. Dethiobiotin => Biotin. Dethiobiotin + Sulfur donor + 2 S-Adenosyl-L-methionine + 2 e- + 2 H+ <=> Biotin + 2 L-Methionine + 2 5'-Deoxyadenosine (R01078, EC 2.8.1.6). Catalysed by biotin synthase: bioB (BMWSH_4785).

[Further reactions]
- 8-Amino-7-(carboxyamino)nonanoate => Dethiobiotin. 8-Amino-7-(carboxyamino)nonanoate + ATP <=> Dethiobiotin + ADP + Orthophosphate (R12934, EC 6.3.3.3). Catalysed by dethiobiotin synthetase: bioD.
- Biotin => Biotinyl-5'-AMP. ATP + Biotin <=> Diphosphate + Biotinyl-5'-AMP (R01074, EC 6.3.4.15). Catalysed by BirA family transcriptional regulator, biotin operon repressor / biotin---[acetyl-CoA-carboxylase] ligase: birA (BMWSH_3841).
- Biotinyl-5'-AMP => Holo-[carboxylase]. Biotinyl-5'-AMP + Apo-[carboxylase] <=> AMP + Holo-[carboxylase] (R05145, EC 6.3.4.15). Catalysed by BirA family transcriptional regulator, biotin operon repressor / biotin---[acetyl-CoA-carboxylase] ligase: birA.

This pathway is Biotin metabolism - Bacillus megaterium WSH-002.
KEGG pathway bmh00780
Class: Metabolism > Metabolism of cofactors and vitamins

[Modules complete in this genome]
- Biotin biosynthesis, pimeloyl-ACP/CoA => biotin (M00123)
- Pimeloyl-ACP biosynthesis, BioC-BioH pathway, malonyl-ACP => pimeloyl-ACP (M00572)
